Starch and sucrose metabolism in Parabacteroides johnsonii DSM 18315
Subsystem of . (ModelSEED/MicrobiomeNotebooks), a genome-scale metabolic model of Parabacteroides johnsonii DSM 18315. It holds 8 reactions and 11 genes.
The model file names no subsystems; reactions are grouped by the subsystem or pathway that their identifiers have in BiGG, VMH, KEGG or MetaCyc, so a group may be only a fragment of its pathway.

reaction | equation | compartment | EC | gene rule | PMID
beta-D-Glucose 1-phosphate 1,6-phosphomutase | beta-D-Glucose 1-phosphate ⇌ beta-D-Glucose 6-phosphate | cytosol | 5.4.2.6 | HENFFC_04470 or HENFFC_09270 | -
Maltodextrin glucosidase (maltotriose) | H2O + Amylotriose ⇌ D-Glucose + Maltose | cytosol | 2.4.1.8, 3.2.1.20 | HENFFC_04965 or HENFFC_15400 or HENFFC_19605 | -
Amylomaltase (maltotetraose) | Maltose + Maltotetraose ⇌ D-Glucose + Maltopentaose | cytosol | 2.4.1.25, 2.4.1.8, 3.2.1.20 | HENFFC_00015 | -
Amylomaltase (maltopentaose) | Maltose + Maltopentaose ⇌ D-Glucose + Maltohexaose | cytosol | 2.4.1.25, 2.4.1.8, 3.2.1.20 | HENFFC_00015 | -
Amylomaltase (maltotriose) | Maltose + Amylotriose ⇌ D-Glucose + Maltotetraose | cytosol | 2.4.1.25, 2.4.1.8, 3.2.1.20 | HENFFC_00015 | -
maltose glucohydrolase | H2O + Maltose → 2 D-Glucose | cytosol | 3.2.1.20 | HENFFC_03760 or HENFFC_18315 or HENFFC_04965 or HENFFC_15400 or HENFFC_19605 | -
UDP-D-glucuronate carboxy-lyase (UDP-D-xylose-forming) | H+ + UDPglucuronate → CO2 + UDP-xylose | cytosol | 4.1.1.35 | HENFFC_07045 | -
cellobiose glucohydrolase | H2O + CELB → 2 D-Glucose | cytosol | 3.2.1.21, 3.2.1.74 | HENFFC_09015 or HENFFC_13950 | -